Enterobacter-Hormaechei (paromita98/RECONSTRUCTION-OF-GENOME-SCALE-METABOLIC-MODEL): oleate beta-oxidation (reductase-dependent, yeast)
Organism: Enterobacter hormaechei
5 reactions and 2 genes.

reaction | equation | compartment | EC | gene rule | PMID
3-cis-Dodecenoyl-CoA delta3-cis-delta2-trans-isomerase | (3Z)-Dodecenoyl-CoA ⇌ H+ + (2E)-Dodecenoyl-CoA | cytosol | 5.3.3.8 | NZ_CP035385_1_3338516_3336381 or NZ_CP035385_1_4609742_4611928 | -
cis,cis-3,6-Dodecadienoyl-CoA delta3-cis-delta2-trans-isomerase | cis,cis-3,6-Dodecadienoyl-CoA ⇌ trans,cis-Lauro-2,6-dienoyl-CoA | cytosol | 5.3.3.8 | NZ_CP035385_1_3338516_3336381 or NZ_CP035385_1_4609742_4611928 | -
hexadecenoyl-coa cis-trans isomerization | Hexadecenoyl-CoA → H+ + (2E)-Hexadecenoyl-CoA | cytosol | 5.3.3.8 | NZ_CP035385_1_3338516_3336381 or NZ_CP035385_1_4609742_4611928 | -
Octadecenoyl-coa cis-trans isomerization | Octadecenoyl-CoA → (2E)-Octadecenoyl-CoA | cytosol | 5.3.3.8 | NZ_CP035385_1_3338516_3336381 or NZ_CP035385_1_4609742_4611928 | -
tetradecenoyl-coa cis-trans isomerization | Tetradecenoyl-CoA → H+ + (2E)-Tetradecenoyl-CoA | cytosol | 5.3.3.8 | NZ_CP035385_1_3338516_3336381 or NZ_CP035385_1_4609742_4611928 | -

Genes: NZ_CP035385_1_3338516_3336381, NZ_CP035385_1_4609742_4611928